Generic genome-scale metabolic model of Homo sapiens (QuantitativeBiology/ai-hackathon-humangem), a genome-scale metabolic model of Homo sapiens: subsystems with one or two reactions

- ecgonine <=> Pseudoecgonine in the endoplasmic reticulum. Ecgonine Isomerase, Endoplasmatic Reticulum, no gene assigned. PMID 8572717.
- ATP + CoA + H+ + Pseudoecgonine => AMP + PPi + pseudoecgonyl-CoA in the endoplasmic reticulum. pseudoecgonine-CoA transferase, endoplasmatic reticulum, no gene assigned. PMID 8572717.
Subsystem: Alkaloids biosynthesis

- D-glucurono-6,3-lactone + 2 H2O + NAD+ => D-glucarate + 3 H+ + NADH in the mitochondria. D-Glucuronolactone:NAD+ Oxidoreductase, Mitochondrial (EC 1.2.1.88), encoded by ALDH2 or ALDH1B1 or ALDH4A1. PMID 3779687.
- monodehydroascorbate => dehydroascorbic acid + H+ in the cytosol. prostaglandin-F synthase (monodehydroascorbate) (EC 1.1.1.188), no gene assigned. PMID 11160563.
Subsystem: Vitamin C metabolism

- H+ + heptadecanoyl-CoA + NADPH + O2 => (10Z)-heptadecenoyl-CoA + 2 H2O + NADP+ in the cytosol. stearoyl-CoA 9-desaturase (heptadecanoyl-CoA) (EC 1.14.19.1), encoded by SCD or SCD5.
- H+ + heptadecanoyl-CoA + NADPH + O2 => 9-heptadecenoyl-CoA + 2 H2O + NADP+ in the cytosol. stearoyl-CoA 9-desaturase (heptadecanoyl-CoA) (EC 1.14.19.1), encoded by SCD or SCD5.
Subsystem: Fatty acid desaturation (odd-chain)

- 4-aminobutanal <=> 1-pyrroline + H2O in the cytosol. 4-aminobutanal to 1-pyrroline conversion, no gene assigned. PMID 10047787, 7040832.
Subsystem: Urea cycle

- 10 CoA + 10 FAD + 10 H2O + 10 NAD+ + tricosanoyl-CoA => 10 acetyl-CoA + 10 FADH2 + 10 H+ + 10 NADH + propanoyl-CoA in the peroxisome. tricosanoyl-CoA oxidation, no gene assigned. PMID 16756494.
Subsystem: Beta oxidation of odd-chain fatty acids (peroxisomal)

- 2 H2O2 => 2 H2O + O2 in the peroxisome. hydrogen-peroxide:hydrogen-peroxide oxidoreductase (EC 1.11.1.6), encoded by CAT or ABTB2. PMID 12054464, 1657986.
Subsystem: Glyoxylate and dicarboxylate metabolism

- FAD + H2O => AMP + FMN + 2 H+ in the extracellular. FAD Diphosphatase (EC 3.6.1.-), encoded by NT5E. PMID 36309091.
- 4 Fe2+ + 4 H+ + O2 => 4 Fe3+ + 2 H2O in the cytosol. Ferroxidase (EC 1.16.3.1), encoded by HEPH. https://books.google.se/books/about/Advanced_Nutrition_and_Human_Metabolism.html?id=6CBrPX8oIX8C Sareen S. Gropper, Jack L. Smith, James L. Groff (2009) Advanced nutrition and human metabolism, Wadsworth cengage learning, 5th edition, page 472-476.
Subsystem: Vitamin B2 metabolism

- acylglycerone-phosphate + H+ + NADPH => NADP+ + lysophosphatidic acid in the peroxisome. Acyl-DHAP Reductase (EC 1.1.1.101), no gene assigned. PMID 23026158, 15376627.
Subsystem: Triacylglycerol synthesis

- ATP + benzoate + CoA => AMP + PPi + benzoyl-CoA in the mitochondria. benzoyl-CoA Formation, no gene assigned. PMID 20849615, 23342949.
- glycine + benzoyl-CoA => CoA + H+ + hippurate in the mitochondria. Hippurate (Benzoylglycinate) Formation, no gene assigned. PMID 20849615, 23342949.
Subsystem: Hippurate metabolism

- H2O + NAD+ + octanal => 2 H+ + NADH + octanoic acid in the cytosol. MAR20017 (EC 1.2.1.3, 1.2.1.48, 1.2.1.5), encoded by ALDH3B2 or ALDH3B2 or ALDH3B1 or ALDH3A2.
- H2O + NAD+ + octanal => 2 H+ + NADH + octanoic acid in the endoplasmic reticulum. MAR20061 (EC 1.2.1.3, 1.2.1.48, 1.2.1.5), encoded by ALDH3A2.
Subsystem: octane oxidation

- H2O + NADP+ + benzaldehyde => benzoate + 2 H+ + NADPH in the cytosol. MAR20038 (EC 1.2.1.7), encoded by ALDH3B1.
- H2O + NAD+ + benzaldehyde => benzoate + 2 H+ + NADH in the cytosol. MAR20039 (EC 1.2.1.28), encoded by ALDH3B1.
Subsystem: Toluene degradation

- 2-trans,6-trans-farnesal + H2O + NAD+ => 2 H+ + NADH + (2E,6E)-farnesoate in the endoplasmic reticulum. MAR20064 (EC 1.2.1.94), encoded by ALDH3A2.
- 2-trans,6-trans-farnesal + H2O + NAD+ => 2 H+ + NADH + (2E,6E)-farnesoate in the cytosol. MAR20065 (EC 1.2.1.94), encoded by ALDH3A2.
Subsystem: Insect hormone biosynthesis

- 4-oxoretinol + NAD+ => H+ + NADH + all-trans-4-oxoretinal in the cytosol. MAR20068 (EC 1.1.1.-), encoded by ADH1B.
Subsystem: Fatty acid degradation